# Cardiolipin Biosynthesis CL(14:0/15:0/17:0/20:0) (SMP0199387, PW201080)

Organism: Homo sapiens
Category: Metabolic

## Description
Cardiolipin (CL) is an important component of the inner mitochondrial membrane where it constitutes about 20% of the total lipid composition. It is essential for the optimal function of numerous enzymes that are involved in mitochondrial energy metabolism (Wikipedia). Cardiolipin biosynthesis occurs mainly in the mitochondria, but there also exists an alternative synthesis route for CDP-diacylglycerol that takes place in the endoplasmic reticulum. This second route may supplement this pathway. All membrane-localized enzymes are coloured dark green in the image. First, dihydroxyacetone phosphate (or glycerone phosphate) from glycolysis is used by the cytosolic enzyme glycerol-3-phosphate dehydrogenase [NAD(+)] to synthesize sn-glycerol 3-phosphate. Second, the mitochondrial outer membrane enzyme glycerol-3-phosphate acyltransferase esterifies an acyl-group to the sn-1 position of sn-glycerol 3-phosphate to form 1-acyl-sn-glycerol 3-phosphate (lysophosphatidic acid or LPA). Third, the enzyme 1-acyl-sn-glycerol-3-phosphate acyltransferase converts LPA into phosphatidic acid (PA or 1,2-diacyl-sn-glycerol 3-phosphate) by esterifying an acyl-group to the sn-2 position of the glycerol backbone. PA is then transferred to the inner mitochondrial membrane to continue cardiolipin synthesis. Fourth, magnesium-dependent phosphatidate cytidylyltransferase catalyzes the conversion of PA into CDP-diacylglycerol. Fifth, CDP-diacylglycerol--glycerol-3-phosphate 3-phosphatidyltransferase synthesizes phosphatidylglycerophosphate (PGP). Sixth, phosphatidylglycerophosphatase and protein-tyrosine phosphatase dephosphorylates PGP to form phosphatidylglycerol (PG). Last, cardiolipin synthase catalyzes the synthesis of cardiolipin by transferring a phosphatidyl group from a second CDP-diacylglycerol to PG. It requires a divalent metal cation cofactor.

## References
PMID 16678169, PMID 21173190, PMID 22409430, PMID 18238778, PMID 16460752, PMID 24549054, PMID 7772607, PMID 14702039, PMID 17974005